Exchange/demand reaction in Treponema vincentii ATCC 35580
Subsystem of AGORA2 Treponema vincentii ATCC 35580, a genome-scale metabolic model of Treponema vincentii ATCC 35580, version 2.01. It holds 149 reactions and 101 genes.

- ATP + Water -> ADP + proton + hydrogenphosphate in the cytosol. Demand for ATP, Cytosolic, no gene assigned.
- -> DNA replication in the cytosol. DNA replication, encoded by unknown gene and TREVI0001_RS09785 and TREVI0001_RS09780 and unknown gene and TREVI0001_RS02500 and TREVI0001_RS05290 and (TREVI0001_RS08945 or TREVI0001_RS01545) and unknown gene and TREVI0001_RS00500 and TREVI0001_RS09525 and TREVI0001_RS10895 and unknown gene and TREVI0001_RS04055 and unknown gene and TREVI0001_RS10835 and unknown gene and TREVI0001_RS08325 and TREVI0001_RS09810 and TREVI0001_RS10640 and TREVI0001_RS03510 and TREVI0001_RS08910 and unknown gene and TREVI0001_RS08320.
- -> Protein biosynthesis in the cytosol. Protein biosynthesis, encoded by TREVI0001_RS09610 and TREVI0001_RS03920 and TREVI0001_RS02150 and (TREVI0001_RS08515 or TREVI0001_RS05920) and TREVI0001_RS05595 and TREVI0001_RS03880 and TREVI0001_RS03890 and TREVI0001_RS02030 and TREVI0001_RS03915 and TREVI0001_RS05775 and TREVI0001_RS03825 and TREVI0001_RS06925 and TREVI0001_RS08950 and TREVI0001_RS03895 and unknown gene and TREVI0001_RS04305 and TREVI0001_RS03950 and TREVI0001_RS03855 and TREVI0001_RS07285 and TREVI0001_RS03795 and TREVI0001_RS08935 and TREVI0001_RS04595 and TREVI0001_RS05660 and TREVI0001_RS03935 and TREVI0001_RS03940 and TREVI0001_RS09325 and TREVI0001_RS03885 and TREVI0001_RS07680 and TREVI0001_RS08940 and TREVI0001_RS03870 and TREVI0001_RS03905 and TREVI0001_RS10545 and TREVI0001_RS03865 and TREVI0001_RS09585 and TREVI0001_RS09560 and TREVI0001_RS03830 and TREVI0001_RS08080 and TREVI0001_RS11900 and TREVI0001_RS01465 and TREVI0001_RS02100 and TREVI0001_RS05430 and TREVI0001_RS09580 and TREVI0001_RS02920 and unknown gene and TREVI0001_RS03930 and TREVI0001_RS09575 and TREVI0001_RS02155 and TREVI0001_RS02890 and TREVI0001_RS01745 and TREVI0001_RS03850 and TREVI0001_RS07240 and TREVI0001_RS01755 and TREVI0001_RS03875 and TREVI0001_RS04575 and TREVI0001_RS04300 and TREVI0001_RS08510 and TREVI0001_RS03840 and TREVI0001_RS03900 and TREVI0001_RS03390 and TREVI0001_RS08505 and TREVI0001_RS10990 and unknown gene and TREVI0001_RS03845 and (TREVI0001_RS00385 or TREVI0001_RS06650) and TREVI0001_RS06625 and TREVI0001_RS04640 and TREVI0001_RS03035 and unknown gene and TREVI0001_RS00935 and TREVI0001_RS03910 and TREVI0001_RS03860 and TREVI0001_RS02955 and TREVI0001_RS09555 and TREVI0001_RS03820 and unknown gene and TREVI0001_RS03835 and TREVI0001_RS07625.
- -> RNA transcription in the cytosol. RNA transcription, encoded by TREVI0001_RS06265 and TREVI0001_RS03945 and unknown genes and TREVI0001_RS09570 and (TREVI0001_RS05615 or TREVI0001_RS07830) and TREVI0001_RS09565 and TREVI0001_RS05770 and TREVI0001_RS08190 and TREVI0001_RS04590 and unknown genes and TREVI0001_RS07265.
Boundary reactions, cytosol, leaves the system: 4-Hydroxy-benzyl alcohol; 5-deoxyribose; L-homocysteine.
Boundary reactions, extracellular space, both ways: meso-2,6-Diaminoheptanedioate; 2-Demethylmenaquinone 8; 4-hydroxybenzoate; 7-Aminoclonazepam; Acetate; Acetaldehyde; N-acetyl-D-glucosamine; Adenine; Adenosylcobalamin; L-alanine; L-alanyl-L-aspartate; L-alanyl-L-glutamine; L-alanyl-L-glutamate; L-alanylglycine; L-alanyl-L-histidine; L-alanyl-L-leucine; L-alanyl-L-threonine; 7-Amino Nitrozepam; D-Arabinose; L-arabinose; Arbutin; L-arginine; Arsenobetaine; L-asparagine; Biotin; butanol; Butyrate; calcium(2+); Cob(I)alamin; Cob(II)alamin; Cadmium; L-cysteinylglycine; Chloramphenicol; cholesterol; Citrate; Chloride; Carbon dioxide; Co2+; chromate; Cu2+; L-cysteine; Clonazepam; Gemcitabine; 2,2-Difluorodeoxyuridine; 2-deoxy-D-ribose; Ethanol; Fe2+; Fe3+; Folate; Formate; D-Fructose; Fumarate; D-Galactose; galactitol; D-Glucosamine; D-glucose; L-glutamine; L-glutamate; Glutarate; Glycine; Glycyl-L-asparagine; Glycyl-L-aspartate; glycine betaine; Glycerol 3-phosphate; Gly-Cys; Glycyl-L-glutamine; Glycyl-L-glutamate; Glycylleucine; Glycyl-L-methionine; Glycylphenylalanine; Glycylproline; Glycyl-L-tyrosine; proton; Water; Hydrogen sulfide; Hg2+; L-histidine; Hypoxanthine; L-isoleucine; Indole; potassium; D-lactate; L-lactate; Lactulose; L-leucine; L-lysine; Maltose; Maltohexaose; maltotriose; D-Mannose; D-Methionine; L-methionine; L-methionyl-L-alanine; L-methionine-R-sulfoxide; L-Methionine Sulfoxide; magnesium; Mn2+; D-Mannitol; Menaquinone 7; Menaquinone 8; Sodium; Nicotinate; Nicotinamide; Nitrosochloramphenicol; Ammonium; Nitrazepam, Benzalin, Neozepam; O2; Ornithine; Lead; L-phenylalanine; Protoheme; hydrogenphosphate; (R)-Pantothenate; Propionate; Propanal; 1-Propanol; L-proline; Putrescine; Pyridoxal; Pyridoxal 5-phosphate; Pyruvate; Ubiquinone-8; D-ribose; Riboflavin; Salicin; D-glucitol; L-serine; sulfate; Spermidine; Succinate; Sucrose; Thiamin; L-threonine; Thymidine; Trehalose; L-tryptophan; tetradecanoate (n-C14:0); L-tyrosine; uracil; L-valine; Zinc.
Boundary reactions, cytosol, both ways: Produced biomass.